AGORA2 Escherichia coli S17: Heme synthesis
Organism: Escherichia coli S17
9 reactions and 8 genes.

1. Ferrochelatase, Cytosol (FCLTc)
   Fe2+ + Protoporphyrin => 2 H+ + Protoheme  (cytosol)
   Genes: C201_RS19720

2. Heme O synthase (HEMEOS), EC 2.5.1.-
   Farnesyl diphosphate + H2O + Protoheme => Heme O + Diphosphate  (cytosol)
   Genes: C201_RS19950

3. glutamate-1-semialdehyde aminotransferase (G1SAT), EC 5.4.3.8
   L-Glutamate 1-semialdehyde <=> 5-Amino-4-oxopentanoate  (cytosol)
   Genes: C201_RS21030

4. Porphobilinogen Synthase (PPBNGS), EC 4.2.1.24
   2 5-Amino-4-oxopentanoate => 2 H2O + H+ + Porphobilinogen  (cytosol)
   Genes: C201_RS20235

5. Hydroxymethylbilane Synthase (HMBS), EC 2.5.1.61, 4.3.1.8
   H2O + 4 Porphobilinogen => Hydroxymethylbilane + 4 Ammonium  (cytosol)
   Genes: C201_RS04265

6. Uroporphyrinogen-Iii Synthase (UPP3S), EC 4.2.1.75
   Hydroxymethylbilane => H2O + Uroporphyrinogen III  (cytosol)
   Genes: C201_RS04270

7. Uroporphyrinogen Decarboxylase (Uroporphyrinogen Iii) (UPPDC1), EC 4.1.1.37
   4 H+ + Uroporphyrinogen III => 4 CO2 + Coproporphyrinogen III  (cytosol)
   Genes: C201_RS03340

8. Coproporphyrinogen Oxidase (O2 Required) (CPPPGO), EC 1.3.3.3
   Coproporphyrinogen III + 2 H+ + O2 => 2 CO2 + 2 H2O + Protoporphyrinogen IX  (cytosol)
   Genes: C201_RS10855

9. uroporphyrinogen decarboxylase (uroporphyrinogen I) (UPPDC2b), EC 4.1.1.37
   UroporphyrinogenI + 4 H+ => 4 CO2 + Coproporphyrinogen I  (cytosol)
   Genes: C201_RS03340

Genes: C201_RS10855, C201_RS19720, C201_RS21030, C201_RS19950, C201_RS04265, C201_RS20235, C201_RS04270, C201_RS03340